One subsystem of mbry_add_c0_from_modelseed (xinlia/BuildGEM), a genome-scale metabolic model of Methylocystis bryophila: 4 reactions and 5 genes.
The model file names no subsystems; reactions are grouped by the subsystem or pathway that their identifiers have in BiGG, VMH, KEGG or MetaCyc, so a group may be only a fragment of its pathway.

1. glutarate-semialdehyde:NAD+ oxidoreductase, EC 1.2.1.20
   5-Oxopentanoate + H2O + NAD <-> Glutarate + NADH + 2 H+  (cytosol)
   Genes: B1812_10935

2. 4-Trimethylammoniobutanal:NAD+ 1-oxidoreductase, EC 1.2.1.3, 1.2.1.47
   4-Trimethylammoniobutanal + H2O + NAD -> gamma-butyrobetaine + NADH + 2 H+  (cytosol)
   Genes: B1812_01610

3. Butanoyl-CoA:acetoacetate CoA-transferase, EC 2.8.3.9
   Butyryl-CoA + Acetoacetate -> Butyrate + Acetoacetyl-CoA  (cytosol)
   Genes: B1812_03950 or B1812_03955

4. L-Lysine 2,3-aminomutase, EC 5.4.3.2
   L-Lysine -> L-beta-Lysine  (cytosol)
   Genes: B1812_19720

Genes: B1812_10935, B1812_01610, B1812_03950, B1812_03955, B1812_19720

Subsystem: Lysine degradation